One subsystem of Model Exported from COBRA Toolbox (ckitti/igem18.edinburghog), a genome-scale metabolic model of Escherichia coli str. K-12 substr. MG1655: 246 reactions and 24 genes (part 1 of 2).

- Dodecanoyl-ACP (n-C12:0ACP) + H+ + Phosphate → Acyl carrier protein + Dodecanoly-phosphate (n-C12:0) in the cytoplasm. Acyl-(acyl carrier protein):phosphate acyltransferase (C12:0), encoded by xylA and zntA.
- Dodecanoly-phosphate (n-C12:0) + Glycerol 3-phosphate → 1-dodecanoyl-sn-glycerol 3-phosphate + H+ + Phosphate in the cytoplasm. Acyl-phosphate:glycerol-3-phosphate acyltransferase (C12:0), encoded by glnQ.
- 1-dodecanoyl-sn-glycerol 3-phosphate + Dodecanoyl-ACP (n-C12:0ACP) → Acyl carrier protein + 1,2-didodecanoyl-sn-glycerol 3-phosphate in the cytoplasm. 1-tetradecanoyl-sn-glycerol 3-phosphate O-acyltransferase (n-C12:0) (EC 2.3.1.51), encoded by waaF.
- CTP + H+ + 1,2-didodecanoyl-sn-glycerol 3-phosphate → CDP-1,2-didodecanoylglycerol + Diphosphate in the cytoplasm. CDP-diacylglycerol synthetase (n-C12:0) (EC 2.7.7.41), encoded by cysQ.
- CDP-1,2-didodecanoylglycerol + H2O → CMP + 2 H+ + 1,2-didodecanoyl-sn-glycerol 3-phosphate in the cytoplasm. CDP-Diacylglycerol pyrophostatase (n-C12:0) (EC 3.6.1.26), encoded by lipB.
- H2O + 1,2-didodecanoyl-sn-glycerol 3-phosphate → 1,2-Diacyl-sn-glycerol (didodecanoyl, n-C12:0) + Phosphate in the cytoplasm. Phosphatidate phosphatase (n-C12:0), encoded by ynfF.
- 1,2-Diacyl-sn-glycerol (didodecanoyl, n-C12:0) + ATP → ADP + H+ + 1,2-didodecanoyl-sn-glycerol 3-phosphate in the cytoplasm. Diacylglycerol kinase (n-C12:0), encoded by rutB.
- CDP-1,2-didodecanoylglycerol + Glycerol 3-phosphate → CMP + H+ + Phosphatidylglycerophosphate (didodecanoyl, n-C12:0) in the cytoplasm. Phosphatidylglycerol synthase (n-C12:0) (EC 2.7.8.5), encoded by acrD.
- H2O + Phosphatidylglycerophosphate (didodecanoyl, n-C12:0) → Phosphatidylglycerol (didodecanoyl, n-C12:0) + Phosphate in the cytoplasm. Phosphatidylglycerol phosphate phosphatase (n-C14:0) (EC 3.1.3.27), encoded by ynfF or dapE.
- 2-Acyl-sn-glycero-3-phosphoethanolamine (n-C12:0) + Phosphatidylglycerol (didodecanoyl, n-C12:0) → Acyl phosphatidylglycerol (n-C12:0) + Sn-Glycero-3-phosphoethanolamine in the cytoplasm. Lysophospholipase L2 (acyltransferase, 2-acyl-glycerophosphoethanolamine, n-C12:0), encoded by cysN.
- Sn-Glycero-3-phosphoethanolamine + H2O → Ethanolamine + Glycerol 3-phosphate + H+ in the cytoplasm. Glycerophosphodiester phosphodiesterase (Glycerophosphoethanolamine) (EC 3.1.4.2, 3.1.4.46), encoded by aceE.
- Glycerol 3-phosphate + Tetradecanoyl-phosphate (n-C14:0) → 1-tetradecanoyl-sn-glycerol 3-phosphate + H+ + Phosphate in the cytoplasm. Acyl-phosphate:glycerol-3-phosphate acyltransferase (C14:0), encoded by glnQ.
- 1-tetradecanoyl-sn-glycerol 3-phosphate + Myristoyl-ACP (n-C14:0ACP) → Acyl carrier protein + 1,2-ditetradecanoyl-sn-glycerol 3-phosphate in the cytoplasm. 1-tetradecanoyl-sn-glycerol 3-phosphate O-acyltransferase (n-C14:0) (EC 2.3.1.51), encoded by waaF.
- CTP + H+ + 1,2-ditetradecanoyl-sn-glycerol 3-phosphate → CDP-1,2-ditetradecanoylglycerol + Diphosphate in the cytoplasm. CDP-diacylglycerol synthetase (n-C14:0) (EC 2.7.7.41), encoded by cysQ.
- CDP-1,2-ditetradecanoylglycerol + H2O → CMP + 2 H+ + 1,2-ditetradecanoyl-sn-glycerol 3-phosphate in the cytoplasm. CDP-Diacylglycerol pyrophostatase (n-C14:0) (EC 3.6.1.26), encoded by lipB.
- H2O + 1,2-ditetradecanoyl-sn-glycerol 3-phosphate → 1,2-Diacyl-sn-glycerol (ditetradecanoyl, n-C14:0) + Phosphate in the cytoplasm. Phosphatidate phosphatase (n-C14:0), encoded by ynfF.
- 1,2-Diacyl-sn-glycerol (ditetradecanoyl, n-C14:0) + ATP → ADP + H+ + 1,2-ditetradecanoyl-sn-glycerol 3-phosphate in the cytoplasm. Diacylglycerol kinase (n-C14:0), encoded by rutB.
- CDP-1,2-ditetradecanoylglycerol + Glycerol 3-phosphate → CMP + H+ + Phosphatidylglycerophosphate (ditetradecanoyl, n-C14:0) in the cytoplasm. Phosphatidylglycerol synthase (n-C14:0), encoded by acrD.
- H2O + Phosphatidylglycerophosphate (ditetradecanoyl, n-C14:0) → Phosphatidylglycerol (ditetradecanoyl, n-C14:0) + Phosphate in the cytoplasm. Phosphatidylglycerol phosphate phosphatase (n-C14:0), encoded by ynfF or dapE.
- 2-Acyl-sn-glycero-3-phosphoethanolamine (n-C14:0) + Phosphatidylglycerol (ditetradecanoyl, n-C14:0) → Acyl phosphatidylglycerol (n-C14:0) + Sn-Glycero-3-phosphoethanolamine in the cytoplasm. Lysophospholipase L2 (acyltransferase, 2-acyl-glycerophosphoethanolamine, n-C14:0), encoded by cysN.
- 2-Acyl-sn-glycero-3-phosphoglycerol (n-C14:0) + Phosphatidylglycerol (ditetradecanoyl, n-C14:0) → Acyl phosphatidylglycerol (n-C14:0) + Glycerophosphoglycerol in the cytoplasm. Lysophospholipase L2 (acyltransferase, 2-acyl-glycerophosphoglycerol, n-C14:0), encoded by cysN.
- Glycerophosphoglycerol + H2O → Glycerol 3-phosphate + Glycerol + H+ in the cytoplasm. Glycerophosphodiester phosphodiesterase (Glycerophosphoglycerol) (EC 3.1.4.46), encoded by aceE.
- Glycerol 3-phosphate + Tetradecanoyl-phosphate (n-C14:1) → 1-tetradec-7-enoyl-sn-glycerol 3-phosphate + H+ + Phosphate in the cytoplasm. Acyl-phosphate:glycerol-3-phosphate acyltransferase (C14:1), encoded by glnQ.
- 1-tetradec-7-enoyl-sn-glycerol 3-phosphate + Cis-tetradec-7-enoyl-[acyl-carrier protein] (n-C14:1) → Acyl carrier protein + 1,2-ditetradec-7-enoyl-sn-glycerol 3-phosphate in the cytoplasm. 1-tetradec-7-enoyl-sn-glycerol 3-phosphate O-acyltransferase (n-C14:1) (EC 2.3.1.51), encoded by waaF.
- CTP + H+ + 1,2-ditetradec-7-enoyl-sn-glycerol 3-phosphate → CDP-1,2-ditetradec-7-enoylglycerol + Diphosphate in the cytoplasm. CDP-diacylglycerol synthetase (n-C14:1) (EC 2.7.7.41), encoded by cysQ.
- CDP-1,2-ditetradec-7-enoylglycerol + H2O → CMP + 2 H+ + 1,2-ditetradec-7-enoyl-sn-glycerol 3-phosphate in the cytoplasm. CDP-Diacylglycerol pyrophostatase (n-C14:1) (EC 3.6.1.26), encoded by lipB.
- H2O + 1,2-ditetradec-7-enoyl-sn-glycerol 3-phosphate → 1,2-Diacyl-sn-glycerol (ditetradec-7-enoyl, n-C14:1) + Phosphate in the cytoplasm. Phosphatidate phosphatase (n-C14:1), encoded by ynfF.
- 1,2-Diacyl-sn-glycerol (ditetradec-7-enoyl, n-C14:1) + ATP → ADP + H+ + 1,2-ditetradec-7-enoyl-sn-glycerol 3-phosphate in the cytoplasm. Diacylglycerol kinase (n-C14:1), encoded by rutB.
- CDP-1,2-ditetradec-7-enoylglycerol + Glycerol 3-phosphate → CMP + H+ + Phosphatidylglycerophosphate (ditetradec-7-enoyl, n-C14:1) in the cytoplasm. Phosphatidylglycerol synthase (n-C14:1), encoded by acrD.
- H2O + Phosphatidylglycerophosphate (ditetradec-7-enoyl, n-C14:1) → Phosphatidylglycerol (ditetradec-7-enoyl, n-C14:1) + Phosphate in the cytoplasm. Phosphatidylglycerol phosphate phosphatase (n-C14:1), encoded by ynfF or dapE.
- 2-Acyl-sn-glycero-3-phosphoethanolamine (n-C14:1) + Phosphatidylglycerol (ditetradec-7-enoyl, n-C14:1) → Acyl phosphatidylglycerol (n-C14:1) + Sn-Glycero-3-phosphoethanolamine in the cytoplasm. Lysophospholipase L2 (acyltransferase, 2-acyl-glycerophosphoethanolamine, n-C14:1), encoded by cysN.
- 2-Acyl-sn-glycero-3-phosphoglycerol (n-C14:1) + Phosphatidylglycerol (ditetradec-7-enoyl, n-C14:1) → Acyl phosphatidylglycerol (n-C14:1) + Glycerophosphoglycerol in the cytoplasm. Lysophospholipase L2 (acyltransferase, 2-acyl-glycerophosphoglycerol, n-C14:1), encoded by cysN.
- CDP-1,2-ditetradec-7-enoylglycerol + L-Serine → CMP + H+ + Phosphatidylserine (ditetradec-7-enoyl, n-C14:1) in the cytoplasm. Phosphatidylserine syntase (n-C14:1), encoded by trkH.
- H+ + Phosphatidylserine (ditetradec-7-enoyl, n-C14:1) → CO2 + Phosphatidylethanolamine (ditetradec-7-enoyl, n-C14:1) in the cytoplasm. Phosphatidylserine decarboxylase (n-C14:1), encoded by alaS.
- Glycerol 3-phosphate + Hexadecanoyl-phosphate (n-C16:0) → 1-hexadecanoyl-sn-glycerol 3-phosphate + H+ + Phosphate in the cytoplasm. Acyl-phosphate:glycerol-3-phosphate acyltransferase (C16:0), encoded by glnQ.
- 1-hexadecanoyl-sn-glycerol 3-phosphate + Palmitoyl-ACP (n-C16:0ACP) → Acyl carrier protein + 1,2-dihexadecanoyl-sn-glycerol 3-phosphate in the cytoplasm. 1-hexadecanoyl-sn-glycerol 3-phosphate O-acyltransferase (n-C16:0) (EC 2.3.1.51), encoded by waaF.
- CTP + H+ + 1,2-dihexadecanoyl-sn-glycerol 3-phosphate → CDP-1,2-dihexadecanoylglycerol + Diphosphate in the cytoplasm. CDP-diacylglycerol synthetase (n-C16:0) (EC 2.7.7.41), encoded by cysQ.
- CDP-1,2-dihexadecanoylglycerol + H2O → CMP + 2 H+ + 1,2-dihexadecanoyl-sn-glycerol 3-phosphate in the cytoplasm. CDP-Diacylglycerol pyrophostatase (n-C16:0) (EC 3.6.1.26), encoded by lipB.
- H2O + 1,2-dihexadecanoyl-sn-glycerol 3-phosphate → 1,2-Diacyl-sn-glycerol (dihexadecanoyl, n-C16:0) + Phosphate in the cytoplasm. Phosphatidate phosphatase (n-C16:0) (EC 3.1.3.4), encoded by ynfF.
- 1,2-Diacyl-sn-glycerol (dihexadecanoyl, n-C16:0) + ATP → ADP + H+ + 1,2-dihexadecanoyl-sn-glycerol 3-phosphate in the cytoplasm. Diacylglycerol kinase (n-C16:0) (EC 2.7.1.107), encoded by rutB.
- CDP-1,2-dihexadecanoylglycerol + Glycerol 3-phosphate → CMP + H+ + Phosphatidylglycerophosphate (dihexadecanoyl, n-C16:0) in the cytoplasm. Phosphatidylglycerol synthase (n-C16:0) (EC 2.7.8.5), encoded by acrD.
- H2O + Phosphatidylglycerophosphate (dihexadecanoyl, n-C16:0) → Phosphatidylglycerol (dihexadecanoyl, n-C16:0) + Phosphate in the cytoplasm. Phosphatidylglycerol phosphate phosphatase (n-C16:0) (EC 3.1.3.27), encoded by dapE or ynfF.
- 2-Acyl-sn-glycero-3-phosphoethanolamine (n-C16:0) + Phosphatidylglycerol (dihexadecanoyl, n-C16:0) → Acyl phosphatidylglycerol (n-C16:0) + Sn-Glycero-3-phosphoethanolamine in the cytoplasm. Lysophospholipase L2 (acyltransferase, 2-acyl-glycerophosphoethanolamine, n-C16:0), encoded by cysN.
- 2-Acyl-sn-glycero-3-phosphoglycerol (n-C16:0) + Phosphatidylglycerol (dihexadecanoyl, n-C16:0) → Acyl phosphatidylglycerol (n-C16:0) + Glycerophosphoglycerol in the cytoplasm. Lysophospholipase L2 (acyltransferase, 2-acyl-glycerophosphoglycerol, n-C16:0), encoded by cysN.
- CDP-1,2-dihexadecanoylglycerol + L-Serine → CMP + H+ + Phosphatidylserine (dihexadecanoyl, n-C16:0) in the cytoplasm. Phosphatidylserine syntase (n-C16:0) (EC 2.7.8.8), encoded by trkH.
- H+ + Phosphatidylserine (dihexadecanoyl, n-C16:0) → CO2 + Phosphatidylethanolamine (dihexadecanoyl, n-C16:0) in the cytoplasm. Phosphatidylserine decarboxylase (n-C16:0) (EC 4.1.1.65), encoded by alaS.
- Glycerol 3-phosphate + Hexadecanoyl-phosphate (n-C16:1) → 1-hexadec-9-enoyl-sn-glycerol 3-phosphate + H+ + Phosphate in the cytoplasm. Acyl-phosphate:glycerol-3-phosphate acyltransferase (C16:1), encoded by glnQ.
- 1-hexadec-9-enoyl-sn-glycerol 3-phosphate + Cis-hexadec-9-enoyl-[acyl-carrier protein] (n-C16:1) → Acyl carrier protein + 1,2-dihexadec-9-enoyl-sn-glycerol 3-phosphate in the cytoplasm. 1-hexadec-7-enoyl-sn-glycerol 3-phosphate O-acyltransferase (n-C16:1) (EC 2.3.1.51), encoded by waaF.
- CTP + H+ + 1,2-dihexadec-9-enoyl-sn-glycerol 3-phosphate → CDP-1,2-dihexadec-9-enoylglycerol + Diphosphate in the cytoplasm. CDP-diacylglycerol synthetase (n-C16:1) (EC 2.7.7.41), encoded by cysQ.
- CDP-1,2-dihexadec-9-enoylglycerol + H2O → CMP + 2 H+ + 1,2-dihexadec-9-enoyl-sn-glycerol 3-phosphate in the cytoplasm. CDP-Diacylglycerol pyrophostatase (n-C16:1) (EC 3.6.1.26), encoded by lipB.
- H2O + 1,2-dihexadec-9-enoyl-sn-glycerol 3-phosphate → 1,2-Diacyl-sn-glycerol (dihexadec-9-enoyl, n-C16:1) + Phosphate in the cytoplasm. Phosphatidate phosphatase (n-C16:1), encoded by ynfF.
- 1,2-Diacyl-sn-glycerol (dihexadec-9-enoyl, n-C16:1) + ATP → ADP + H+ + 1,2-dihexadec-9-enoyl-sn-glycerol 3-phosphate in the cytoplasm. Diacylglycerol kinase (n-C16:1), encoded by rutB.
- CDP-1,2-dihexadec-9-enoylglycerol + Glycerol 3-phosphate → CMP + H+ + Phosphatidylglycerophosphate (dihexadec-9-enoyl, n-C16:1) in the cytoplasm. Phosphatidylglycerol synthase (n-C16:1) (EC 2.7.8.5), encoded by acrD.
- H2O + Phosphatidylglycerophosphate (dihexadec-9-enoyl, n-C16:1) → Phosphatidylglycerol (dihexadec-9-enoyl, n-C16:1) + Phosphate in the cytoplasm. Phosphatidylglycerol phosphate phosphatase (n-C16:1) (EC 3.1.3.27), encoded by ynfF or dapE.
- 2 S-Adenosyl-L-methionine + Phosphatidylglycerol (dihexadec-9-enoyl, n-C16:1) → 2 S-Adenosyl-L-homocysteine + Cyclopropane phosphatidylglycerol (dihexadec-9,10-cyclo-anoyl, n-C16:0 cyclo) + 2 H+ in the cytoplasm. Cyclopropane fatty acid synthase (Phosphatidylglycerol, n-C16:0) (EC 2.1.1.79), encoded by katE.
- 2-Acyl-sn-glycero-3-phosphoethanolamine (n-C16:1) + Phosphatidylglycerol (dihexadec-9-enoyl, n-C16:1) → Acyl phosphatidylglycerol (n-C16:1) + Sn-Glycero-3-phosphoethanolamine in the cytoplasm. Lysophospholipase L2 (acyltransferase, 2-acyl-glycerophosphoethanolamine, n-C16:1), encoded by cysN.
- 2-Acyl-sn-glycero-3-phosphoglycerol (n-C16:1) + Phosphatidylglycerol (dihexadec-9-enoyl, n-C16:1) → Acyl phosphatidylglycerol (n-C16:1) + Glycerophosphoglycerol in the cytoplasm. Lysophospholipase L2 (acyltransferase, 2-acyl-glycerophosphoglycerol, n-C16:1), encoded by cysN.
- CDP-1,2-dihexadec-9-enoylglycerol + L-Serine → CMP + H+ + Phosphatidylserine (dihexadec-9-enoyl, n-C16:1) in the cytoplasm. Phosphatidylserine syntase (n-C16:1) (EC 2.7.8.8), encoded by trkH.
- H+ + Phosphatidylserine (dihexadec-9-enoyl, n-C16:1) → CO2 + Phosphatidylethanolamine (dihexadec-9enoyl, n-C16:1) in the cytoplasm. Phosphatidylserine decarboxylase (n-C16:1) (EC 4.1.1.65), encoded by alaS.
- 2 S-Adenosyl-L-methionine + Phosphatidylethanolamine (dihexadec-9enoyl, n-C16:1) → 2 S-Adenosyl-L-homocysteine + Cyclopropane phosphatidylethanolamine (dihexadec-9,10-cyclo-anoyl, n-C16:0 cyclo) + 2 H+ in the cytoplasm. Cyclopropane fatty acid synthase (Phosphatidylethanolamine, n-C16:0) (EC 2.1.1.79), encoded by katE.
- Glycerol 3-phosphate + Octadecanoyl-phosphate (n-C18:0) → 1-octadecanoyl-sn-glycerol 3-phosphate + H+ + Phosphate in the cytoplasm. Acyl-phosphate:glycerol-3-phosphate acyltransferase (C18:0), encoded by glnQ.
- 1-octadecanoyl-sn-glycerol 3-phosphate + Octadecanoyl-ACP (n-C18:0ACP) → Acyl carrier protein + 1,2-dioctadecanoyl-sn-glycerol 3-phosphate in the cytoplasm. 1-octadecanoyl-sn-glycerol 3-phosphate O-acyltransferase (n-C18:0) (EC 2.3.1.51), encoded by waaF.
- CTP + H+ + 1,2-dioctadecanoyl-sn-glycerol 3-phosphate → CDP-1,2-dioctadecanoylglycerol + Diphosphate in the cytoplasm. CDP-diacylglycerol synthetase (n-C18:0) (EC 2.7.7.41), encoded by cysQ.
- CDP-1,2-dioctadecanoylglycerol + H2O → CMP + 2 H+ + 1,2-dioctadecanoyl-sn-glycerol 3-phosphate in the cytoplasm. CDP-Diacylglycerol pyrophostatase (n-C18:0) (EC 3.6.1.26), encoded by lipB.
- H2O + 1,2-dioctadecanoyl-sn-glycerol 3-phosphate → 1,2-Diacyl-sn-glycerol (dioctadecanoyl, n-C18:0) + Phosphate in the cytoplasm. Phosphatidate phosphatase (n-C18:0), encoded by ynfF.
- 1,2-Diacyl-sn-glycerol (dioctadecanoyl, n-C18:0) + ATP → ADP + H+ + 1,2-dioctadecanoyl-sn-glycerol 3-phosphate in the cytoplasm. Diacylglycerol kinase (n-C18:0), encoded by rutB.
- CDP-1,2-dioctadecanoylglycerol + Glycerol 3-phosphate → CMP + H+ + Phosphatidylglycerophosphate (dioctadecanoyl, n-C18:0) in the cytoplasm. Phosphatidylglycerol synthase (n-C18:0) (EC 2.7.8.5), encoded by acrD.
- H2O + Phosphatidylglycerophosphate (dioctadecanoyl, n-C18:0) → Phosphatidylglycerol (dioctadecanoyl, n-C18:0) + Phosphate in the cytoplasm. Phosphatidylglycerol phosphate phosphatase (n-C18:0) (EC 3.1.3.27), encoded by dapE or ynfF.
- 2-Acyl-sn-glycero-3-phosphoethanolamine (n-C18:0) + Phosphatidylglycerol (dioctadecanoyl, n-C18:0) → Acyl phosphatidylglycerol (n-C18:0) + Sn-Glycero-3-phosphoethanolamine in the cytoplasm. Lysophospholipase L2 (acyltransferase, 2-acyl-glycerophosphoethanolamine, n-C18:0), encoded by cysN.
- 2-Acyl-sn-glycero-3-phosphoglycerol (n-C18:0) + Phosphatidylglycerol (dioctadecanoyl, n-C18:0) → Acyl phosphatidylglycerol (n-C18:0) + Glycerophosphoglycerol in the cytoplasm. Lysophospholipase L2 (acyltransferase, 2-acyl-glycerophosphoglycerol, n-C18:0), encoded by cysN.
- CDP-1,2-dioctadecanoylglycerol + L-Serine → CMP + H+ + Phosphatidylserine (dioctadecanoyl, n-C18:0) in the cytoplasm. Phosphatidylserine syntase (n-C18:0) (EC 2.7.8.8), encoded by trkH.
- H+ + Phosphatidylserine (dioctadecanoyl, n-C18:0) → CO2 + Phosphatidylethanolamine (dioctadecanoyl, n-C18:0) in the cytoplasm. Phosphatidylserine decarboxylase (n-C18:0) (EC 4.1.1.65), encoded by alaS.
- Glycerol 3-phosphate + Octadecanoyl-phosphate (n-C18:1) → 1-octadec-11-enoyl-sn-glycerol 3-phosphate + H+ + Phosphate in the cytoplasm. Acyl-phosphate:glycerol-3-phosphate acyltransferase (C18:1), encoded by glnQ.
- 1-octadec-11-enoyl-sn-glycerol 3-phosphate + Cis-octadec-11-enoyl-[acyl-carrier protein] (n-C18:1) → Acyl carrier protein + 1,2-dioctadec-11-enoyl-sn-glycerol 3-phosphate in the cytoplasm. 1-octadec-7-enoyl-sn-glycerol 3-phosphate O-acyltransferase (n-C18:1) (EC 2.3.1.51), encoded by waaF.
- CTP + H+ + 1,2-dioctadec-11-enoyl-sn-glycerol 3-phosphate → CDP-1,2-dioctadec-11-enoylglycerol + Diphosphate in the cytoplasm. CDP-diacylglycerol synthetase (n-C18:1) (EC 2.7.7.41), encoded by cysQ.
- CDP-1,2-dioctadec-11-enoylglycerol + H2O → CMP + 2 H+ + 1,2-dioctadec-11-enoyl-sn-glycerol 3-phosphate in the cytoplasm. CDP-Diacylglycerol pyrophostatase (n-C18:1) (EC 3.6.1.26), encoded by lipB.
- H2O + 1,2-dioctadec-11-enoyl-sn-glycerol 3-phosphate → 1,2-Diacyl-sn-glycerol (dioctadec-11-enoyl, n-C18:1) + Phosphate in the cytoplasm. Phosphatidate phosphatase (n-C18:1), encoded by ynfF.
- 1,2-Diacyl-sn-glycerol (dioctadec-11-enoyl, n-C18:1) + ATP → ADP + H+ + 1,2-dioctadec-11-enoyl-sn-glycerol 3-phosphate in the cytoplasm. Diacylglycerol kinase (n-C18:1), encoded by rutB.
- CDP-1,2-dioctadec-11-enoylglycerol + Glycerol 3-phosphate → CMP + H+ + Phosphatidylglycerophosphate (dioctadec-11-enoyl, n-C18:1) in the cytoplasm. Phosphatidylglycerol synthase (n-C18:1) (EC 2.7.8.5), encoded by acrD.
- H2O + Phosphatidylglycerophosphate (dioctadec-11-enoyl, n-C18:1) → Phosphatidylglycerol (dioctadec-11-enoyl, n-C18:1) + Phosphate in the cytoplasm. Phosphatidylglycerol phosphate phosphatase (n-C18:1) (EC 3.1.3.27), encoded by ynfF or dapE.
- 2 S-Adenosyl-L-methionine + Phosphatidylglycerol (dioctadec-11-enoyl, n-C18:1) → 2 S-Adenosyl-L-homocysteine + Cyclopropane phosphatidylglycerol (dioctadec-11,12-cyclo-anoyl, n-C18:0 cyclo) + 2 H+ in the cytoplasm. Cyclopropane fatty acid synthase (Phosphatidylglycerol, n-C18:0) (EC 2.1.1.79), encoded by katE.
- 2-Acyl-sn-glycero-3-phosphoethanolamine (n-C18:1) + Phosphatidylglycerol (dioctadec-11-enoyl, n-C18:1) → Acyl phosphatidylglycerol (n-C18:1) + Sn-Glycero-3-phosphoethanolamine in the cytoplasm. Lysophospholipase L2 (acyltransferase, 2-acyl-glycerophosphoethanolamine, n-C18:1), encoded by cysN.
- 2-Acyl-sn-glycero-3-phosphoglycerol (n-C18:1) + Phosphatidylglycerol (dioctadec-11-enoyl, n-C18:1) → Acyl phosphatidylglycerol (n-C18:1) + Glycerophosphoglycerol in the cytoplasm. Lysophospholipase L2 (acyltransferase, 2-acyl-glycerophosphoglycerol, n-C18:1), encoded by cysN.
- CDP-1,2-dioctadec-11-enoylglycerol + L-Serine → CMP + H+ + Phosphatidylserine (dioctadec-11-enoyl, n-C18:1) in the cytoplasm. Phosphatidylserine syntase (n-C18:1) (EC 2.7.8.8), encoded by trkH.
- H+ + Phosphatidylserine (dioctadec-11-enoyl, n-C18:1) → CO2 + Phosphatidylethanolamine (dioctadec-11-enoyl, n-C18:1) in the cytoplasm. Phosphatidylserine decarboxylase (n-C18:1) (EC 4.1.1.65), encoded by alaS.
- 2 S-Adenosyl-L-methionine + Phosphatidylethanolamine (dioctadec-11-enoyl, n-C18:1) → 2 S-Adenosyl-L-homocysteine + Cyclopropane phosphatidylethanolamine (dioctadec-11,12-cyclo-anoyl, n-C18:0 cyclo) + 2 H+ in the cytoplasm. Cyclopropane fatty acid synthase (Phosphatidylethanolamine, n-C18:0) (EC 2.1.1.79), encoded by katE.
- Dodecanoyl-ACP (n-C12:0ACP) + Glycerol 3-phosphate → 1-dodecanoyl-sn-glycerol 3-phosphate + Acyl carrier protein in the cytoplasm. Glycerol-3-phosphate acyltransferase (C12:0) (EC 2.3.1.15), encoded by xylA and gltP.
- Glycerol 3-phosphate + Myristoyl-ACP (n-C14:0ACP) → 1-tetradecanoyl-sn-glycerol 3-phosphate + Acyl carrier protein in the cytoplasm. Glycerol-3-phosphate acyltransferase (C14:0) (EC 2.3.1.15), encoded by xylA and gltP.
- Glycerol 3-phosphate + Cis-tetradec-7-enoyl-[acyl-carrier protein] (n-C14:1) → 1-tetradec-7-enoyl-sn-glycerol 3-phosphate + Acyl carrier protein in the cytoplasm. Glycerol-3-phosphate acyltransferase (C14:1) (EC 2.3.1.15), encoded by xylA and gltP.
- Glycerol 3-phosphate + Palmitoyl-ACP (n-C16:0ACP) → 1-hexadecanoyl-sn-glycerol 3-phosphate + Acyl carrier protein in the cytoplasm. Glycerol-3-phosphate acyltransferase (C16:0) (EC 2.3.1.15), encoded by xylA and gltP.
- Glycerol 3-phosphate + Cis-hexadec-9-enoyl-[acyl-carrier protein] (n-C16:1) → 1-hexadec-9-enoyl-sn-glycerol 3-phosphate + Acyl carrier protein in the cytoplasm. Glycerol-3-phosphate acyltransferase (C16:1) (EC 2.3.1.15), encoded by xylA and gltP.
- Glycerol 3-phosphate + Octadecanoyl-ACP (n-C18:0ACP) → 1-octadecanoyl-sn-glycerol 3-phosphate + Acyl carrier protein in the cytoplasm. Glycerol-3-phosphate acyltransferase (C18:0) (EC 2.3.1.15), encoded by xylA and gltP.
- Glycerol 3-phosphate + Cis-octadec-11-enoyl-[acyl-carrier protein] (n-C18:1) → 1-octadec-11-enoyl-sn-glycerol 3-phosphate + Acyl carrier protein in the cytoplasm. Glycerol-3-phosphate acyltransferase (C18:1) (EC 2.3.1.15), encoded by xylA and gltP.
- CDP-1,2-ditetradecanoylglycerol + L-Serine → CMP + H+ + Phosphatidylserine (ditetradecanoyl, n-C14:0) in the cytoplasm. Phosphatidylserine syntase (n-C14:0), encoded by trkH.
- H+ + Phosphatidylserine (ditetradecanoyl, n-C14:0) → CO2 + Phosphatidylethanolamine (ditetradecanoyl, n-C14:0) in the cytoplasm. Phosphatidylserine decarboxylase (n-C14:0), encoded by alaS.
- 2-Acyl-sn-glycero-3-phosphoglycerol (n-C12:0) + Phosphatidylglycerol (didodecanoyl, n-C12:0) → Acyl phosphatidylglycerol (n-C12:0) + Glycerophosphoglycerol in the cytoplasm. Lysophospholipase L2 (acyltransferase, 2-acyl-glycerophosphoglycerol, n-C12:0), encoded by cysN.
- CDP-1,2-didodecanoylglycerol + L-Serine → CMP + H+ + Phosphatidylserine (didodecanoyl, n-C12:0) in the cytoplasm. Phosphatidylserine syntase (n-C12:0) (EC 2.7.8.8), encoded by trkH.
- H+ + Phosphatidylserine (didodecanoyl, n-C12:0) → CO2 + Phosphatidylethanolamine (didodecanoyl, n-C12:0) in the cytoplasm. Phosphatidylserine decarboxylase (n-C12:0) (EC 4.1.1.65), encoded by alaS.
- Dodecanoly-phosphate (n-C12:0) + H2O → Dodecanoate (n-C12:0) + 2 H+ + Phosphate in the cytoplasm. Acylphosphatase (C12:0), encoded by fepB.
- 2-Acyl-sn-glycero-3-phosphoethanolamine (n-C12:0) + ATP + Dodecanoate (n-C12:0) → AMP + Phosphatidylethanolamine (didodecanoyl, n-C12:0) + Diphosphate in the cytoplasm. 2-acyl-glycerophospho-ethanolamine acyltransferase (n-C12:0), encoded by ompN.
- 2-Acyl-sn-glycero-3-phosphoglycerol (n-C12:0) + ATP + Dodecanoate (n-C12:0) → AMP + Phosphatidylglycerol (didodecanoyl, n-C12:0) + Diphosphate in the cytoplasm. 2-acyl-glycerophospho-glycerol acyltransferase (n-C12:0), encoded by ompN.
- H+ + Myristoyl-ACP (n-C14:0ACP) + Phosphate → Acyl carrier protein + Tetradecanoyl-phosphate (n-C14:0) in the cytoplasm. Acyl-(acyl carrier protein):phosphate acyltransferase (C14:0), encoded by xylA and zntA.
- H2O + Tetradecanoyl-phosphate (n-C14:0) → 2 H+ + Phosphate + Tetradecanoate (n-C14:0) in the cytoplasm. Acylphosphatase (C14:0), encoded by fepB.
- 2-Acyl-sn-glycero-3-phosphoethanolamine (n-C14:0) + ATP + Tetradecanoate (n-C14:0) → AMP + Phosphatidylethanolamine (ditetradecanoyl, n-C14:0) + Diphosphate in the cytoplasm. 2-acyl-glycerophospho-ethanolamine acyltransferase (n-C14:0), encoded by ompN.
- 2-Acyl-sn-glycero-3-phosphoglycerol (n-C14:0) + ATP + Tetradecanoate (n-C14:0) → AMP + Phosphatidylglycerol (ditetradecanoyl, n-C14:0) + Diphosphate in the cytoplasm. 2-acyl-glycerophospho-glycerol acyltransferase (n-C14:0), encoded by ompN.
- H+ + Phosphate + Cis-tetradec-7-enoyl-[acyl-carrier protein] (n-C14:1) → Acyl carrier protein + Tetradecanoyl-phosphate (n-C14:1) in the cytoplasm. Acyl-(acyl carrier protein):phosphate acyltransferase (C14:1), encoded by xylA and zntA.
- H2O + Tetradecanoyl-phosphate (n-C14:1) → 2 H+ + Phosphate + Tetradecenoate (n-C14:1) in the cytoplasm. Acylphosphatase (C14:1), encoded by fepB.
- 2-Acyl-sn-glycero-3-phosphoethanolamine (n-C14:1) + ATP + Tetradecenoate (n-C14:1) → AMP + Phosphatidylethanolamine (ditetradec-7-enoyl, n-C14:1) + Diphosphate in the cytoplasm. 2-acyl-glycerophospho-ethanolamine acyltransferase (n-C14:1), encoded by ompN.
- 2-Acyl-sn-glycero-3-phosphoglycerol (n-C14:1) + ATP + Tetradecenoate (n-C14:1) → AMP + Phosphatidylglycerol (ditetradec-7-enoyl, n-C14:1) + Diphosphate in the cytoplasm. 2-acyl-glycerophospho-glycerol acyltransferase (n-C14:1), encoded by ompN.
- H+ + Palmitoyl-ACP (n-C16:0ACP) + Phosphate → Acyl carrier protein + Hexadecanoyl-phosphate (n-C16:0) in the cytoplasm. Acyl-(acyl carrier protein):phosphate acyltransferase (C16:0), encoded by xylA and zntA.
- H2O + Hexadecanoyl-phosphate (n-C16:0) → 2 H+ + Hexadecanoate (n-C16:0) + Phosphate in the cytoplasm. Acylphosphatase (C16:0), encoded by fepB.
- 2-Acyl-sn-glycero-3-phosphoethanolamine (n-C16:0) + ATP + Hexadecanoate (n-C16:0) → AMP + Phosphatidylethanolamine (dihexadecanoyl, n-C16:0) + Diphosphate in the cytoplasm. 2-acyl-glycerophospho-ethanolamine acyltransferase (n-C16:0) (EC 2.3.1.40), encoded by ompN.
- 2-Acyl-sn-glycero-3-phosphoglycerol (n-C16:0) + ATP + Hexadecanoate (n-C16:0) → AMP + Phosphatidylglycerol (dihexadecanoyl, n-C16:0) + Diphosphate in the cytoplasm. 2-acyl-glycerophospho-glycerol acyltransferase (n-C16:0), encoded by ompN.
- H+ + Cis-hexadec-9-enoyl-[acyl-carrier protein] (n-C16:1) + Phosphate → Acyl carrier protein + Hexadecanoyl-phosphate (n-C16:1) in the cytoplasm. Acyl-(acyl carrier protein):phosphate acyltransferase (C16:1), encoded by xylA and zntA.
- H2O + Hexadecanoyl-phosphate (n-C16:1) → 2 H+ + Hexadecenoate (n-C16:1) + Phosphate in the cytoplasm. Acylphosphatase (C16:1), encoded by fepB.
- 2-Acyl-sn-glycero-3-phosphoethanolamine (n-C16:1) + ATP + Hexadecenoate (n-C16:1) → AMP + Phosphatidylethanolamine (dihexadec-9enoyl, n-C16:1) + Diphosphate in the cytoplasm. 2-acyl-glycerophospho-ethanolamine acyltransferase (n-C16:1), encoded by ompN.
- 2-Acyl-sn-glycero-3-phosphoglycerol (n-C16:1) + ATP + Hexadecenoate (n-C16:1) → AMP + Phosphatidylglycerol (dihexadec-9-enoyl, n-C16:1) + Diphosphate in the cytoplasm. 2-acyl-glycerophospho-glycerol acyltransferase (n-C16:1), encoded by ompN.
- H+ + Octadecanoyl-ACP (n-C18:0ACP) + Phosphate → Acyl carrier protein + Octadecanoyl-phosphate (n-C18:0) in the cytoplasm. Acyl-(acyl carrier protein):phosphate acyltransferase (C18:0), encoded by xylA and zntA.
- H2O + Octadecanoyl-phosphate (n-C18:0) → 2 H+ + Octadecanoate (n-C18:0) + Phosphate in the cytoplasm. Acylphosphatase (C18:0), encoded by fepB.
- 2-Acyl-sn-glycero-3-phosphoethanolamine (n-C18:0) + ATP + Octadecanoate (n-C18:0) → AMP + Phosphatidylethanolamine (dioctadecanoyl, n-C18:0) + Diphosphate in the cytoplasm. 2-acyl-glycerophospho-ethanolamine acyltransferase (n-C18:0) (EC 2.3.1.40), encoded by ompN.
- 2-Acyl-sn-glycero-3-phosphoglycerol (n-C18:0) + ATP + Octadecanoate (n-C18:0) → AMP + Phosphatidylglycerol (dioctadecanoyl, n-C18:0) + Diphosphate in the cytoplasm. 2-acyl-glycerophospho-glycerol acyltransferase (n-C18:0), encoded by ompN.
- H+ + Cis-octadec-11-enoyl-[acyl-carrier protein] (n-C18:1) + Phosphate → Acyl carrier protein + Octadecanoyl-phosphate (n-C18:1) in the cytoplasm. Acyl-(acyl carrier protein):phosphate acyltransferase (C18:1), encoded by xylA and zntA.
- H2O + Octadecanoyl-phosphate (n-C18:1) → 2 H+ + Octadecenoate (n-C18:1) + Phosphate in the cytoplasm. Acylphosphatase (C18:1), encoded by fepB.

Subsystem: Glycerophospholipid Metabolism